One subsystem of KBase model GCF_000176915.2, a genome-scale metabolic model of Pseudodesulfovibrio aespoeensis Aspo-2: 18 reactions and 11 genes.
The model file names no subsystems; reactions are grouped by the subsystem or pathway that their identifiers have in BiGG, VMH, KEGG or MetaCyc, so a group may be only a fragment of its pathway.

- H2O + Phosphoenolpyruvate + D-Arabinose5-phosphate → Phosphate + 3-Deoxy-D-manno-octulosonate8-phosphate in the cytosol. phosphoenolpyruvate:D-arabinose-5-phosphate C-(1-carboxyvinyl)transferase (phosphate-hydrolysing, 2-carboxy-2-oxoethyl-forming) (EC 2.5.1.55, 4.1.2.16), encoded by DAES_RS07400.
- H2O + 3-Deoxy-D-manno-octulosonate8-phosphate → Phosphate + KDO in the cytosol. 3-Deoxy-D-manno-octulosonate-8-phosphate 8-phosphohydrolase (EC 3.1.3.45), encoded by DAES_RS07405.
- CTP + KDO → PPi + H+ + CMP-KDO in the cytosol. CTP:3-deoxy-D-manno-octulosonate cytidylyltransferase (EC 2.7.7.38), encoded by DAES_RS11505.
- CMP-KDO + KDO-lipid IV(A) ⇌ CMP + H+ + kdo2-lipid iva in the cytosol. CMP-3-deoxy-D-manno-oct-2-ulosonate:(KDO)-lipid IVA 3-deoxy-D-manno-oct-2-ulosonate transferase (EC 2.4.99.13), encoded by DAES_RS11500.
- kdo2-lipid iva + Dodecanoyl-ACP → Lauroyl-KDO2-lipid IV(A) + ACP in the cytosol. Endotoxin Synthesis (lauroyl transferase) (EC 2.3.1.-, 2.3.1.241), no gene assigned.
- Lauroyl-KDO2-lipid IV(A) + Myristoyl-ACP → kdo2-lipid a + ACP in the cytosol. Endotoxin Synthesis (myristoyl transferase) (EC 2.3.1.-), no gene assigned.
- CMP-KDO + Lipid IV(A) ⇌ CMP + H+ + KDO-lipid IV(A) in the cytosol. CMP-3-deoxy-D-manno-oct-2-ulosonate:lipid IVA 3-deoxy-D-manno-oct-2-ulosonate transferase (EC 2.4.99.12), encoded by DAES_RS11500.
- UDP-N-acetylglucosamine + H+ + HMA → UDP-3-O-(beta-hydroxymyristoyl)-N-acetylglucosamine + ACP in the cytosol. (R)-3-Hydroxytetradecanoly-[acyl-carrier-protein]:UDP-N-acetyl-glucosamine 3-O-(3-hydroxytetradecanoyl)transferase (EC 2.3.1.129), encoded by DAES_RS07065.
- H2O + UDP-3-O-(beta-hydroxymyristoyl)-N-acetylglucosamine ⇌ Acetate + UDP-3-O-(beta-hydroxymyristoyl)-D-glucosamine in the cytosol. UDP-3-O-[(3R)-3-hydroxymyristoyl]-N-acetylglucosamine amidohydrolase (EC 3.5.1.108), encoded by DAES_RS06830.
- UDP-3-O-(beta-hydroxymyristoyl)-D-glucosamine + HMA → UDP-2,3-bis(3-hydroxytetradecanoyl)glucosamine + ACP in the cytosol. (3R)-3-hydroxymyristoyl-[acyl-carrier protein]:UDP-3-O-[(3R)-3-hydroxymyristoyl]-alpha-D-glucosamine N-acetyltransferase (EC 2.3.1.191), encoded by DAES_RS07055.
- UDP-2,3-bis(3-hydroxytetradecanoyl)glucosamine + Lipid X ⇌ UDP + Lipid A disaccharide in the cytosol. UDP-2,3-bis(3-hydroxytetradecanoyl)glucosamine:2,3-bis-(3-hydroxytetradecanoyl)-alpha-D-glucosaminyl-1-phosphate 2,3-bis(3-hydroxytetradecanoyl)-glucosaminyltransferase (EC 2.4.1.182), encoded by DAES_RS11825.
- ATP + Lipid A disaccharide ⇌ ADP + H+ + Lipid IV(A) in the cytosol. ATP:2,3,2',3'-tetrakis(3-hydroxytetradecanoyl)-D-glucosaminyl-beta-D-1,6-glucosaminyl-alpha-phosphate 4-O'-phosphotransferase (EC 2.7.1.130), encoded by DAES_RS13680.
- H2O + UDP-2,3-bis(3-hydroxytetradecanoyl)glucosamine → 2 H+ + UMP + Lipid X in the cytosol. UDP-2,3-bis[(3R)-3-hydroxymyristoyl]-alpha-D-glucosamine 2,3-bis[(3R)-3-hydroxymyristoyl]-beta-D-glucosaminyl 1-phosphate phosphohydrolase (EC 3.6.1.54), no gene assigned.
- Sedoheptulose7-phosphate → D-Glycero-D-manno-heptose7-phosphate in the cytosol. D-glycero-beta-D-manno-heptose-7-phosphate aldose-ketose-isomerase (EC 5.3.1.28), no gene assigned.
- ATP + D-Glycero-D-manno-heptose7-phosphate → ADP + H+ + D-Glycero-D-manno-heptose1-7-bisphosphate in the cytosol. ATP:D-glycero-beta-D-manno-heptose 7-phosphate 1-phosphotransferase (EC 2.7.1.167), no gene assigned.
- H2O + D-Glycero-D-manno-heptose1-7-bisphosphate → Phosphate + D-Glycero-D-manno-heptose1-phosphate in the cytosol. D-glycero-beta-D-manno-heptose 1,7-bisphosphate 7-phosphohydrolase (EC 3.1.3.82), encoded by DAES_RS11525.
- ATP + D-Glycero-D-manno-heptose1-phosphate → PPi + ADP-D-glycero-D-manno-heptose in the cytosol. ATP:D-glycero-beta-D-manno-heptose 1-phosphate adenylyltransferase (EC 2.7.7.70), no gene assigned.
- ADP-D-glycero-D-manno-heptose ⇌ ADP-L-glycero-D-manno-heptose in the cytosol. ADP-D-glycero-D-manno-heptose 6-epimerase (EC 5.1.3.20), encoded by DAES_RS04050.

Subsystem: Lipopolysaccharide biosynthesis